# Taurine and hypotaurine metabolism - Staphylococcus epidermidis ATCC 12228
KEGG pathway sep00430
Organism: Staphylococcus epidermidis ATCC 12228 (Prokaryotes > Bacteria > Bacilli > Staphylococcus)
Genes are placed on KEGG's reference pathway by orthology. The organism may not use every step.
Class: Metabolism > Metabolism of other amino acids

Phosphate acetyltransferase-acetate kinase pathway, acetyl-CoA => acetate (module M00579, complete in this genome)
Step 1: Acetyl-CoA <=> Acetyl phosphate. Acetyl-CoA + Orthophosphate <=> CoA + Acetyl phosphate (R00230, EC 2.3.1.8). Catalysed by phosphate acetyltransferase: SE_0359.
Step 2: Acetyl phosphate <=> Acetate. ATP + Acetate <=> ADP + Acetyl phosphate (R00315, EC 2.7.2.1). Catalysed by acetate kinase: SE_1387.

Further reactions
* L-Glutamate => 2-Oxoglutarate. L-Glutamate + NAD+ + H2O <=> 2-Oxoglutarate + Ammonia + NADH + H+ (R00243, EC 1.4.1.2). Catalysed by glutamate dehydrogenase: SE_0654.
* Taurine => 5-L-Glutamyl-taurine. (5-L-Glutamyl)-peptide + Taurine <=> Peptide + 5-L-Glutamyl-taurine (R01687, EC 2.3.2.2). Catalysed by gamma-glutamyltranspeptidase / glutathione hydrolase: SE_2089.
* L-Alanine <=> Pyruvate. L-Alanine + NAD+ + H2O <=> Pyruvate + Ammonia + NADH + H+ (R00396, EC 1.4.1.1). Catalysed by alanine dehydrogenase: SE_1384.

Modules complete in this genome
* Phosphate acetyltransferase-acetate kinase pathway, acetyl-CoA => acetate (M00579)
